One subsystem of AGORA2 Campylobacter jejuni subsp jejuni HB93 13, a genome-scale metabolic model of Campylobacter jejuni subsp jejuni HB93 13, version 2.01: 7 reactions and 9 genes.

reaction | equation | compartment | EC | gene rule | PMID
Acetylornithine deacetylase, reversible | N(2)-acetyl-L-ornithine + H2O <=> Acetate + Ornithine | cytosol | 3.5.1.14, 3.5.1.16 | WP_002855857.1 | -
Glycine Amidinotransferase, Cytosolic | L-arginine + Glycine <=> guanidinoacetic acid + Ornithine | cytosol | 2.1.4.1 | WP_002857444.1 or CJJHB9313_RS01845 | -
ornithine carbamoyltransferase | Carbamoyl phosphate + Ornithine <=> L-citrulline + H+ + phosphate | cytosol | 2.1.3.3 | WP_002855682.1 or CJJHB9313_RS04850 | -
Ornithine Decarboxylase | H+ + Ornithine => CO2 + Putrescine | cytosol | 4.1.1.17 | CJJHB9313_RS01690 or WP_002854538.1 | -
Spermidine Synthase | S-Adenosylmethioninamine + Putrescine => 5-Methylthioadenosine + H+ + Spermidine | cytosol | 2.5.1.16 | - | -
N-acetyl-g-glutamyl-phosphate reductase | 2-acetamido-5-oxopentanoate + NADP+ + phosphate <=> N-acetyl-L-gamma-glutamyl phosphate(3-) + H+ + NADPH | cytosol | 1.2.1.38 | WP_002857251.1 or CJJHB9313_RS02125 | -
L-Glutamate 5-Semialdehyde Dehydratase (Spontaneous) | L-Glutamate 5-semialdehyde => 1-Pyrroline-5-carboxylate + H2O + H+ | cytosol | - | - | -

Subsystem: Urea cycle